A KEGG organism pathway
Organism: Mycobacterium sp. JLS (Prokaryotes > Bacteria > Actinomycetota > Mycobacterium)
The steps and any description are KEGG's general ones. This genome's genes are matched to them by orthology.

## Reaction sequence 1
1) Propanoyl-CoA => (S)-Methylmalonyl-CoA. ATP + Propanoyl-CoA + HCO3- <=> ADP + Orthophosphate + (S)-Methylmalonyl-CoA (R01859, EC 6.4.1.3). Catalysed by acetyl-CoA/propionyl-CoA/long-chain acyl-CoA carboxylase, biotin carboxylase, biotin carboxyl carrier protein: Mjls_1325; acetyl-CoA/propionyl-CoA carboxylase carboxyl transferase subunit: Mjls_3379; propionyl-CoA/long-chain acyl-CoA carboxylase carboxyl transferase subunit: Mjls_1330; acyl-CoA carboxylase epsilon subunit: Mjls_1329.
2) (S)-Methylmalonyl-CoA => (R)-Methylmalonyl-CoA. (R)-Methylmalonyl-CoA <=> (S)-Methylmalonyl-CoA (R02765, EC 5.1.99.1). Catalysed by methylmalonyl-CoA/ethylmalonyl-CoA epimerase: Mjls_3851.
3) (R)-Methylmalonyl-CoA <=> Succinyl-CoA (R00833, EC 5.4.99.2). Catalysed by methylmalonyl-CoA mutase: Mjls_3133, Mjls_3134; methylmalonyl-CoA mutase, N-terminal domain: Mjls_3812; methylmalonyl-CoA mutase, C-terminal domain: Mjls_3811.

## Reaction sequence 2 (genes listed for only part of it)
1) Acetyl-CoA + Oxaloacetate <=> Citrate. Citrate + CoA <=> Acetyl-CoA + H2O + Oxaloacetate (R00351, EC 2.3.3.1). Catalysed by citrate synthase: Mjls_4838, Mjls_4841.
2) Citrate <=> cis-Aconitate. Citrate <=> cis-Aconitate + H2O (R01325, EC 4.2.1.3). Catalysed by aconitate hydratase: Mjls_2486.
3) cis-Aconitate <=> Isocitrate. Isocitrate <=> cis-Aconitate + H2O (R01900, EC 4.2.1.3). Catalysed by aconitate hydratase: Mjls_2486.
4) Isocitrate => Glyoxylate. Isocitrate <=> Succinate + Glyoxylate (R00479, EC 4.1.3.1). Catalysed by isocitrate/methylisocitrate lyase: Mjls_0629, Mjls_0176.
5) Acetyl-CoA + Glyoxylate <=> (S)-Malate. (S)-Malate + CoA <=> Acetyl-CoA + H2O + Glyoxylate (R00472, EC 2.3.3.9). Catalysed by malate synthase: Mjls_2844.
6) (S)-Malate <=> Oxaloacetate. Reaction R00342. No gene is listed for this step.

## Further reactions
  Acetyl-CoA => Acetoacetyl-CoA. 2 Acetyl-CoA <=> CoA + Acetoacetyl-CoA (R00238, EC 2.3.1.9). Catalysed by acetyl-CoA C-acetyltransferase: Mjls_4705, Mjls_4876, Mjls_3119, Mjls_3235, Mjls_3850, Mjls_4383, Mjls_2819, Mjls_1739, Mjls_5063, Mjls_5075, Mjls_5018, Mjls_0231, Mjls_4151, Mjls_1761.
  (2S)-Ethylmalonyl-CoA <=> (2R)-Ethylmalonyl-CoA (R09979, EC 5.1.99.1). Catalysed by methylmalonyl-CoA/ethylmalonyl-CoA epimerase: Mjls_3851.
  2-Phosphoglycolate => Glycolate. 2-Phosphoglycolate + H2O <=> Glycolate + Orthophosphate (R01334, EC 3.1.3.18). Catalysed by phosphoglycolate phosphatase: Mjls_1319, Mjls_3357.
  Glycolate + Oxygen <=> Glyoxylate + Hydrogen peroxide (R00475, EC 1.1.3.15). Catalysed by glycolate dehydrogenase FAD-linked subunit: Mjls_3975.
  Hydrogen peroxide => Oxygen. 2 Hydrogen peroxide <=> Oxygen + 2 H2O (R00009, EC 1.11.1.6). Catalysed by catalase: Mjls_5439.
  Glycine => L-Serine. 5,10-Methylenetetrahydrofolate + Glycine + H2O <=> Tetrahydrofolate + L-Serine (R00945, EC 2.1.2.1). Catalysed by glycine hydroxymethyltransferase: Mjls_4362.
  Glycine => Ammonia. Glycine + Tetrahydrofolate + NAD+ <=> 5,10-Methylenetetrahydrofolate + Ammonia + CO2 + NADH + H+ (R01221, EC 1.4.1.27). Catalysed by glycine cleavage system P protein (glycine dehydrogenase): Mjls_2871; dihydrolipoyl dehydrogenase: Mjls_0624; glycine cleavage system T protein (aminomethyltransferase): Mjls_3320; glycine cleavage system H protein: Mjls_2876.
  Formate <=> CO2. Formate + NAD+ <=> H+ + CO2 + NADH (R00519, EC 1.17.1.9). Catalysed by formate dehydrogenase major subunit: Mjls_5599, Mjls_5600; formate dehydrogenase iron-sulfur subunit: Mjls_5601.
  2-Oxoglutarate + Glyoxylate => 2-Hydroxy-3-oxoadipate. 2-Hydroxy-3-oxoadipate + CO2 <=> 2-Oxoglutarate + Glyoxylate (R00474, EC 2.2.1.5). Catalysed by multifunctional 2-oxoglutarate metabolism enzyme: Mjls_3987.
  Glycolate => Glyoxylate. Glycolate + Acceptor <=> Glyoxylate + Reduced acceptor (R00476, EC 1.1.99.14). Catalysed by glycolate dehydrogenase FAD-linked subunit: Mjls_3975.
  L-Glutamate => L-Glutamine. ATP + L-Glutamate + Ammonia <=> ADP + Orthophosphate + L-Glutamine (R00253, EC 6.3.1.2). Catalysed by glutamine synthetase: Mjls_0223, Mjls_2040, Mjls_2784, Mjls_0501, Mjls_0876, Mjls_5260, Mjls_5723, Mjls_3331, Mjls_3339.
  D-Glycerate <=> 2-Hydroxy-3-oxopropanoate. D-Glycerate + NAD+ <=> 2-Hydroxy-3-oxopropanoate + NADH + H+ (R01745, EC 1.1.1.60). Catalysed by 2-hydroxy-3-oxopropionate reductase: Mjls_5726.
  D-Glycerate <=> 2-Hydroxy-3-oxopropanoate. D-Glycerate + NADP+ <=> 2-Hydroxy-3-oxopropanoate + NADPH + H+ (R01747, EC 1.1.1.60). Catalysed by 2-hydroxy-3-oxopropionate reductase: Mjls_5726.
  D-Glycerate => 2-Phospho-D-glycerate. D-Glycerate + ATP <=> 2-Phospho-D-glycerate + ADP (R08572, EC 2.7.1.165). Catalysed by glycerate 2-kinase: Mjls_1982.
  Acetate => Acetyl-CoA. ATP + Acetate + CoA <=> AMP + Diphosphate + Acetyl-CoA (R00235, EC 6.2.1.1). Catalysed by acetyl-CoA synthetase: Mjls_5196, Mjls_4819.
  N-Formylderivatives => Formate. Formamide + H2O <=> Formate + Ammonia (R00524, EC 3.5.1.49). Catalysed by formamidase: Mjls_2301.
  meso-Tartaric acid <=> 2-Hydroxy-3-oxosuccinate. meso-Tartaric acid + NAD+ <=> 2-Hydroxy-3-oxosuccinate + NADH + H+ (R02545, EC 1.1.1.93). Catalysed by tartrate dehydrogenase/decarboxylase / D-malate dehydrogenase: Mjls_2612.
  (R,R)-Tartaric acid <=> 2-Hydroxy-3-oxosuccinate. (R,R)-Tartaric acid + NAD+ <=> 2-Hydroxy-3-oxosuccinate + NADH + H+ (R06180, EC 1.1.1.93). Catalysed by tartrate dehydrogenase/decarboxylase / D-malate dehydrogenase: Mjls_2612.

The pathway described above: Glyoxylate and dicarboxylate metabolism - Mycobacterium sp. JLS
KEGG pathway mjl00630
Class: Metabolism > Carbohydrate metabolism

## Modules complete in this genome
  Propanoyl-CoA metabolism, propanoyl-CoA => succinyl-CoA (M00741)
  Glycine cleavage system (M00621)
